AGORA2 Stenotrophomonas maltophilia PML168: Clavulanic acid biosynthesis
Organism: Stenotrophomonas maltophilia PML168
3 reactions and 1 gene.

1. Deoxyamidinoproclavaminate,2-oxoglutarate:oxygen oxidoreductase
   2-Oxoglutarate + Deoxyamidinoproclavaminate + O2 ⇌ Amidinoproclavaminate + CO2 + Succinate  (cytosol)
   Genes: WP_019182673.1

2. dihydroclavaminate,2-oxoglutarate:oxygen oxidoreductase (desaturating)
   2-Oxoglutarate + Dihydroclavaminate + O2 ⇌ Clavaminate + CO2 + H2O + Succinate  (cytosol)
   Genes: WP_019182673.1

3. proclavaminate,2-oxoglutarate:oxygen oxidoreductase (cyclyzing)
   2-Oxoglutarate + O2 + Proclavaminate ⇌ CO2 + Dihydroclavaminate + H2O + Succinate  (cytosol)
   Genes: WP_019182673.1